One subsystem of KBase model GCF_000006745.1, a genome-scale metabolic model of Vibrio cholerae O1 biovar El Tor str. N16961: 5 reactions and 11 genes.
The model file names no subsystems; reactions are grouped by the subsystem or pathway that their identifiers have in BiGG, VMH, KEGG or MetaCyc, so a group may be only a fragment of its pathway.

- ATP + Glycine + gamma-Glutamylcysteine → ADP + Phosphate + GSH + H+ in the cytosol. gamma-L-Glutamyl-L-cysteine:glycine ligase (ADP-forming) (EC 6.3.2.3), encoded by VC0468. KEGG R00497.
- H2O + GSH ⇌ L-Glutamate + Cys-Gly in the cytosol. glutathione gamma-glutamylaminopeptidase (EC 2.3.2.2, 3.4.19.13), encoded by VCA0558 and VC0194. KEGG R00494.
- ATP + L-Glutamate + L-Cysteine → ADP + Phosphate + H+ + gamma-Glutamylcysteine in the cytosol. L-Glutamate:L-cysteine gamma-ligase (ADP-forming) (EC 6.3.2.2), encoded by VC0556. KEGG R00894.
- H2O + Cys-Gly ⇌ Glycine + L-Cysteine in the cytosol. L-cysteinylglycine dipeptidase (EC 3.4.11.1, 3.4.11.2, 3.4.11.23), encoded by VC2261 or VC2501 or VC1494 or VC2279 or VC2603 or VC0755 or VC2603. KEGG R00899.
- NADP + 2 GSH ⇌ NADPH + H+ + Oxidized glutathione in the cytosol. glutathione:NADP+ oxidoreductase (EC 1.6.4.2, 1.8.1.7), encoded by VC0186. KEGG R00115.

Subsystem: Glutathione metabolism